One subsystem of Bacillota_E_sp_3 (MetabioinfomicsLab/Sanguineti_2025_code), a genome-scale metabolic model of an organism or community that the file does not name: 13 reactions and 6 genes.

1. D-4-Hydroxy-2-oxoglutarate glyoxylate-lyase, EC 4.1.1.3, 7.2.4.2, 4.1.1.112
   (2R)-2-hydroxy-4-oxopentanedioate <-> Pyruvate + Glyoxalate  (cytosol)
   Genes: mca_mca_bin_173119_contig_171993_5045_6154 or mca_mca_bin_173119_contig_95829_1366_197

2. ATP:D-ribose-5-phosphate diphosphotransferase, EC 2.7.6.1
   ATP + ribose-5-phosphate -> H+ + AMP + PRPP  (cytosol)
   Genes: mca_mca_bin_173119_contig_122977_1016_96

3. D-Fructose 6-phosphate:D-glyceraldehyde-3-phosphate glycolaldehyde transferase, EC 2.2.1.1
   D-fructose-6-phosphate + Glyceraldehyde3-phosphate <-> D-Xylulose5-phosphate + D-Erythrose4-phosphate  (cytosol)
   Genes: mca_mca_bin_173119_contig_31152_7595_6822 and mca_mca_bin_173119_contig_31152_6740_5748

4. Sedoheptulose-7-phosphate:D-glyceraldehyde-3-phosphate glycolaldehyde transferase, EC 2.2.1.1
   Glyceraldehyde3-phosphate + Sedoheptulose7-phosphate <-> ribose-5-phosphate + D-Xylulose5-phosphate  (cytosol)
   Genes: mca_mca_bin_173119_contig_31152_7595_6822 and mca_mca_bin_173119_contig_31152_6740_5748

5. sedoheptulose-7-phosphate:D-glyceraldehyde-3-phosphate glycolaldehydetransferase, EC 2.2.1.1
   ribose-5-phosphate + Aminofructose 6-phosphate <-> Sedoheptulose7-phosphate + Iminoerythrose 4-phosphate  (cytosol)
   Genes: mca_mca_bin_173119_contig_31152_7595_6822 and mca_mca_bin_173119_contig_31152_6740_5748

6. sedoheptulose-7-phosphate:D-glyceraldehyde-3-phosphate glyceronetransferase, EC 2.2.1.2
   Glyceraldehyde3-phosphate + Sedoheptulose7-phosphate <-> D-fructose-6-phosphate + D-Erythrose4-phosphate  (cytosol)
   Genes: mca_mca_bin_173119_contig_25245_1540_890

7. beta-D-Fructose 6-phosphate:D-glyceraldehyde-3-phosphate glycolaldehyde transferase, EC 2.2.1.1
   Glyceraldehyde3-phosphate + 6-O-phosphonato-beta-D-fructofuranose <-> D-Xylulose5-phosphate + D-Erythrose4-phosphate  (cytosol)
   Genes: mca_mca_bin_173119_contig_31152_7595_6822 and mca_mca_bin_173119_contig_31152_6740_5748

8. D-xylulose-5-phosphate:thiamin diphosphate glycolaldehydetransferase, EC 2.2.1.1
   D-Xylulose5-phosphate + TPP <-> Glyceraldehyde3-phosphate + 2-(1,2-Dihydroxyethyl)-TPP  (cytosol)
   Genes: mca_mca_bin_173119_contig_31152_7595_6822 and mca_mca_bin_173119_contig_31152_6740_5748

9. Sedoheptulose-7-phosphate:D-glyceraldehyde-3-phosphate glycolaldehyde transferase, EC 2.2.1.1
   Glyceraldehyde3-phosphate + Sedoheptulose7-phosphate <-> D-Xylulose5-phosphate + alpha-D-Ribose 5-phosphate  (cytosol)
   Genes: mca_mca_bin_173119_contig_31152_7595_6822 and mca_mca_bin_173119_contig_31152_6740_5748

10. ATP:D-ribose-5-phosphate diphosphotransferase, EC 2.7.6.1
   ATP + alpha-D-Ribose 5-phosphate -> H+ + AMP + PRPP  (cytosol)
   Genes: mca_mca_bin_173119_contig_122977_1016_96

11. sedoheptulose-7-phosphate:D-glyceraldehyde-3-phosphate glycolaldehydetransferase, EC 2.2.1.1
   Aminofructose 6-phosphate + alpha-D-Ribose 5-phosphate <-> Sedoheptulose7-phosphate + Iminoerythrose 4-phosphate  (cytosol)
   Genes: mca_mca_bin_173119_contig_31152_7595_6822 and mca_mca_bin_173119_contig_31152_6740_5748

12. D-Sedoheptulose-7-phosphate:thiamin diphosphate glycolaldehydetransferase, EC 2.2.1.1
   Sedoheptulose7-phosphate + TPP <-> ribose-5-phosphate + 2-(1,2-Dihydroxyethyl)-TPP  (cytosol)
   Genes: mca_mca_bin_173119_contig_31152_7595_6822 and mca_mca_bin_173119_contig_31152_6740_5748

13. D-Sedoheptulose-7-phosphate:thiamin diphosphate glycolaldehydetransferase, EC 2.2.1.1
   Sedoheptulose7-phosphate + TPP <-> 2-(1,2-Dihydroxyethyl)-TPP + alpha-D-Ribose 5-phosphate  (cytosol)
   Genes: mca_mca_bin_173119_contig_31152_7595_6822 and mca_mca_bin_173119_contig_31152_6740_5748

Subsystem: map00030